Nitrotoluene degradation in Faucicola osloensis
Subsystem of 34062.31 (emmamglass/Bacterial_Pathogens_GENRE_Database), a genome-scale metabolic model of Faucicola osloensis. It holds 4 reactions and 3 genes.
The model file names no subsystems; reactions are grouped by the subsystem or pathway that their identifiers have in BiGG, VMH, KEGG or MetaCyc, so a group may be only a fragment of its pathway.
The model names genes by KEGG entries, such as mmp:MMP1502. These are probably homologs, not this organism's own genes.

- 2,4-Diamino-6-nitrotoluene ⇌ 2,4-Diamino-6-hydroxylaminotoluene in the cytosol. rxn07824 (EC 1.12.99.6, 1.2.7.1, 1.2.99.2), encoded by mmp:MMP1502.
- Trinitrotoluene + 2 NADPH + 2 H+ ⇌ 4-Hydroxylamino-2,6-dinitrotoluene + H2O + 2 NADP in the cytosol. rxn07804 (EC 1.-.-.-), encoded by spdr:G6053_23715 or fbu:UJ101_00027.
- 2 NADH + 2 H+ + Trinitrotoluene ⇌ H2O + 2 NAD + 4-Hydroxylamino-2,6-dinitrotoluene in the cytosol. rxn07807 (EC 1.-.-.-), encoded by spdr:G6053_23715 or fbu:UJ101_00027.
- 2 NADH + 2 H+ + Trinitrotoluene ⇌ 2-Hydroxylamino-4,6-dinitrotoluene + H2O + 2 NAD in the cytosol. rxn07832 (EC 1.-.-.-), encoded by spdr:G6053_23715 or fbu:UJ101_00027.